# Vitamin B6 metabolism - Brucella abortus bv. 6 870
KEGG pathway babr00750
Organism: Brucella abortus bv. 6 870 (Prokaryotes > Bacteria > Alphaproteobacteria > Brucella)
The steps and any description are KEGG's general ones. This genome's genes are matched to them by orthology.
Class: Metabolism > Metabolism of cofactors and vitamins

Pyridoxal phosphate biosynthesis, erythrose-4P => pyridoxal-P (module M00124, partly present):
Step 1: D-Erythrose 4-phosphate <=> 4-Phospho-D-erythronate. Reaction R01825. No gene is listed for this step.
Step 2: 4-Phospho-D-erythronate <=> 2-Oxo-3-hydroxy-4-phosphobutanoate. Reaction R04210. No gene is listed for this step.
Step 3: 2-Oxo-3-hydroxy-4-phosphobutanoate <=> O-Phospho-4-hydroxy-L-threonine. O-Phospho-4-hydroxy-L-threonine + 2-Oxoglutarate <=> 2-Oxo-3-hydroxy-4-phosphobutanoate + L-Glutamate (R05085, EC 2.6.1.52). Catalysed by phosphoserine aminotransferase: DO74_236.
Step 4: O-Phospho-4-hydroxy-L-threonine => 2-Amino-3-oxo-4-phosphonooxybutyrate. O-Phospho-4-hydroxy-L-threonine + NAD+ <=> 2-Amino-3-oxo-4-phosphonooxybutyrate + NADH + H+ (R05681, EC 1.1.1.262). Catalysed by 4-hydroxythreonine-4-phosphate dehydrogenase: pdxA (DO74_1186).
Step 5: 2-Amino-3-oxo-4-phosphonooxybutyrate => 3-Amino-2-oxopropyl phosphate. 2-Amino-3-oxo-4-phosphonooxybutyrate <=> 3-Amino-2-oxopropyl phosphate + CO2 (R07406, EC 1.1.1.262). Catalysed by 4-hydroxythreonine-4-phosphate dehydrogenase: pdxA.
Step 6: 3-Amino-2-oxopropyl phosphate => Pyridoxine phosphate. 3-Amino-2-oxopropyl phosphate + 1-Deoxy-D-xylulose 5-phosphate <=> Pyridoxine phosphate + Orthophosphate + 2 H2O (R05838, EC 2.6.99.2). Catalysed by pyridoxine 5-phosphate synthase: pdxJ (DO74_518).
Step 7: Pyridoxine phosphate => Pyridoxal phosphate. Pyridoxine phosphate + Oxygen <=> Hydrogen peroxide + Pyridoxal phosphate (R00278, EC 1.4.3.5). Catalysed by pyridoxamine 5'-phosphate oxidase: pdxH (DO74_1434).

Further reactions:
* O-Phospho-4-hydroxy-L-threonine => 4-Hydroxy-L-threonine. O-Phospho-4-hydroxy-L-threonine + H2O <=> 4-Hydroxy-L-threonine + Orthophosphate (R05086, EC 4.2.3.1). Catalysed by threonine synthase: thrC (DO74_1371).
* Pyridoxal => Pyridoxal phosphate. ATP + Pyridoxal <=> ADP + Pyridoxal phosphate (R00174, EC 2.7.1.35). Catalysed by pyridoxine kinase: DO74_112.
* Pyridoxine <=> Pyridoxal. Pyridoxine + Oxygen <=> Pyridoxal + Hydrogen peroxide (R01711, EC 1.4.3.5). Catalysed by pyridoxamine 5'-phosphate oxidase: pdxH.
* Pyridoxine => Pyridoxine phosphate. ATP + Pyridoxine <=> ADP + Pyridoxine phosphate (R01909, EC 2.7.1.35). Catalysed by pyridoxine kinase: DO74_112.
* Pyridoxamine phosphate => Pyridoxal phosphate. Pyridoxamine phosphate + H2O + Oxygen <=> Pyridoxal phosphate + Ammonia + Hydrogen peroxide (R00277, EC 1.4.3.5). Catalysed by pyridoxamine 5'-phosphate oxidase: pdxH.
* Pyridoxamine <=> Pyridoxal. Pyridoxamine + H2O + Oxygen <=> Pyridoxal + Ammonia + Hydrogen peroxide (R01710, EC 1.4.3.5). Catalysed by pyridoxamine 5'-phosphate oxidase: pdxH.
* Pyridoxamine => Pyridoxamine phosphate. ATP + Pyridoxamine <=> ADP + Pyridoxamine phosphate (R02493, EC 2.7.1.35). Catalysed by pyridoxine kinase: DO74_112.
